Valine, leucine and isoleucine degradation in Corynebacterium singulare
Subsystem of KBase model GCF_000833575.1, a genome-scale metabolic model of Corynebacterium singulare. It holds 11 reactions and 7 genes.
The model file names no subsystems; reactions are grouped by the subsystem or pathway that their identifiers have in BiGG, VMH, KEGG or MetaCyc, so a group may be only a fragment of its pathway.

1. (2S,3S)-3-hydroxy-2-methylbutanoyl-CoA:NAD+ oxidoreductase (rxn02933_c0), EC 1.1.1.178, 1.1.1.35
   NAD + 2-methyl-3-hydroxy-butyryl-CoA <=> NADH + H+ + 2-Methylacetoacetyl-CoA  (cytosol)
   Genes: CSING_RS03080

2. acetyl-CoA:propanoyl-CoA 2-C-acetyltransferase (rxn00676_c0), EC 2.3.1.16, 2.3.1.9
   Acetyl-CoA + Propionyl-CoA <=> CoA + 2-Methylacetoacetyl-CoA  (cytosol)
   Genes: CSING_RS10905 and CSING_RS03085

3. 2-methylpropanoyl-CoA:enzyme N6-(dihydrolipoyl)lysine S-(2-methylpropanoyl)transferase (rxn01925_c0), EC 2.3.1.168
   Dihydrolipoamide + Isobutyryl-CoA <=> CoA + S-(2-Methylpropionyl)-dihydrolipoamide  (cytosol)
   Genes: CSING_RS09070

4. L-Isoleucine:2-oxoglutarate aminotransferase (rxn01575_c0), EC 2.6.1.42
   2-Oxoglutarate + L-Isoleucine <=> L-Glutamate + 3MOP  (cytosol)
   Genes: CSING_RS09045

5. L-Valine:2-oxoglutarate aminotransferase (rxn00903_c0), EC 2.6.1.42, 2.6.1.6
   2-Oxoglutarate + L-Valine <=> L-Glutamate + 3-Methyl-2-oxobutanoate  (cytosol)
   Genes: CSING_RS09045

6. L-Leucine:2-oxoglutarate aminotransferase (rxn00806_c0), EC 2.6.1.42, 2.6.1.6, 2.6.1.67
   2-Oxoglutarate + L-Leucine <=> L-Glutamate + 4MOP  (cytosol)
   Genes: CSING_RS09045

7. (S)-3-Hydroxyisobutyryl-CoA hydro-lyase (rxn02949_c0), EC 4.2.1.17
   H2O + Methacrylyl-CoA <=> (S)-3-Hydroxyisobutyryl-CoA  (cytosol)
   Genes: CSING_RS03355

8. (S)-3-Hydroxyisobutyryl-CoA hydrolase (rxn03433_c0), EC 3.1.2.4
   H2O + (S)-3-Hydroxyisobutyryl-CoA => CoA + H+ + 3-Hydroxyisobutyrate  (cytosol)
   Genes: CSING_RS04645

9. (2S,3S)-3-Hydroxy-2-methylbutanoyl-CoA hydro-liase (rxn02934_c0), EC 4.2.1.17
   2-methyl-3-hydroxy-butyryl-CoA <=> H2O + Tiglyl-CoA  (cytosol)
   Genes: CSING_RS03355 or CSING_RS03080

10. 3-methylbutanoyl-CoA:enzyme N6-(dihydrolipoyl)lysine S-(3-methylbutanoyl)transferase (rxn06586_c0), EC 2.3.1.168
   Dihydrolipoamide + Isovaleryl-CoA <=> CoA + S-(3-Methylbutanoyl)-dihydrolipoamide-E  (cytosol)
   Genes: CSING_RS09070

11. (S)-2-methylbutanoyl-CoA:enzyme N6-(dihydrolipoyl)lysine S-(2-methylbutanoyl)transferase (rxn06335_c0), EC 2.3.1.168
   Dihydrolipoamide + 2-Methylbutyryl-CoA <=> CoA + S-(2-Methylbutanoyl)-dihydrolipoamide-E  (cytosol)
   Genes: CSING_RS09070